One subsystem of Unified Creole Potato Metabolic Model (oquinterol/GEMs-Phureja-Creole), a genome-scale metabolic model of an organism or community that the file does not name: 3 reactions and 16 genes.
The model file names no subsystems; reactions are grouped by the subsystem or pathway that their identifiers have in BiGG, VMH, KEGG or MetaCyc, so a group may be only a fragment of its pathway.

1. Carbonic acid hydro-lyase, EC 4.2.1.1
   H+ + H2CO3 ⇌ H2O + CO2  (cytosol)
   Genes: g101253.t1 or g101599.t1 or g138914.t1 or g139056.t1 or g139319.t1 or g173179.t1 or g174038.t1 or g174040.t1 or g174469.t1 or g174597.t1 or g187375.t1 or g187376.t1 or g31334.t1 or g34177.t1 or g70818.t1

2. Carbonic acid hydro-lyase, EC 4.2.1.1
   H+ + H2CO3 ⇌ H2O + CO2  (d0)
   Genes: g101253.t1 or g101599.t1 or g138914.t1 or g139056.t1 or g139319.t1 or g173179.t1 or g174038.t1 or g174040.t1 or g174469.t1 or g174597.t1 or g187375.t1 or g187376.t1 or g31334.t1 or g34177.t1 or g70818.t1

3. NADH:nitrate oxidoreductase, EC 1.6.6.1, 1.7.1.1, 1.7.1.2
   H2O + NAD + Nitrite ⇌ NADH + Nitrate  (cytosol)
   Genes: g177134.t1

Genes: g101253.t1, g101599.t1, g138914.t1, g139056.t1, g139319.t1, g173179.t1, g174038.t1, g174040.t1, g174469.t1, g174597.t1, g187375.t1, g187376.t1, g31334.t1, g34177.t1, g70818.t1, g177134.t1

Subsystem: Nitrogen metabolism